Biosynthesis of secondary metabolites - Aeropyrum pernix
KEGG pathway ape01110
Organism: Aeropyrum pernix (Prokaryotes > Archaea > Thermoproteota > Aeropyrum)
Derived from the reference map by orthology, which does not show that the pathway is active here.
Class: Pathway map

C5 isoprenoid biosynthesis, mevalonate pathway, archaea (module M00849, complete in this genome)
1) Acetyl-CoA <=> Acetoacetyl-CoA. 2 Acetyl-CoA <=> CoA + Acetoacetyl-CoA (R00238, EC 2.3.1.16, 2.3.1.9). Catalysed by acetyl-CoA C-acetyltransferase: APE_0929.1, APE_2108, APE_2382.1, APE_2384; acetyl-CoA acyltransferase: APE_1872.1.
2) Acetoacetyl-CoA + Acetyl-CoA <=> (S)-3-Hydroxy-3-methylglutaryl-CoA. (S)-3-Hydroxy-3-methylglutaryl-CoA + CoA <=> Acetyl-CoA + H2O + Acetoacetyl-CoA (R01978, EC 2.3.3.10). Catalysed by hydroxymethylglutaryl-CoA synthase: APE_1873.1.
3) (S)-3-Hydroxy-3-methylglutaryl-CoA <=> (R)-Mevalonate. (R)-Mevalonate + CoA + 2 NADP+ <=> (S)-3-Hydroxy-3-methylglutaryl-CoA + 2 NADPH + 2 H+ (R02082, EC 1.1.1.34). Catalysed by hydroxymethylglutaryl-CoA reductase (NADPH): hmgA (APE_1869).
4) (R)-Mevalonate <=> (R)-5-Phosphomevalonate. ATP + (R)-Mevalonate <=> ADP + (R)-5-Phosphomevalonate (R02245, EC 2.7.1.36). Catalysed by mevalonate kinase: mvk (APE_2439).
5) (R)-5-Phosphomevalonate <=> trans-Anhydromevalonate 5-phosphate. (R)-5-Phosphomevalonate <=> trans-Anhydromevalonate 5-phosphate + H2O (R12894, EC 4.2.1.182). Catalysed by phosphomecalonate degydratase small subunit: APE_2089; phosphomecalonate degydratase large subunit: APE_2087.1.
6) trans-Anhydromevalonate 5-phosphate <=> Isopentenyl phosphate. trans-Anhydromevalonate 5-phosphate <=> Isopentenyl phosphate + CO2 (R12895, EC 4.1.1.126). Catalysed by flavin prenyltransferase: APE_1647; anhydromevalonate phosphate decarboxylase: APE_2078.
7) From the product of step 3: (R)-Mevalonate <=> (R)-Mevalonate 3-phosphate. Reaction R10779. No gene is listed for this step.
8) (R)-Mevalonate 3-phosphate <=> (R)-Mevalonate 3,5-bisphosphate. Reaction R10780. No gene is listed for this step.
9) (R)-Mevalonate 3,5-bisphosphate <=> Isopentenyl phosphate. Reaction R10781. No gene is listed for this step.
10) Isopentenyl phosphate <=> Isopentenyl diphosphate. ATP + Isopentenyl phosphate <=> ADP + Isopentenyl diphosphate (R10093, EC 2.7.4.26). Catalysed by isopentenyl phosphate kinase: APE_1768.1.
11) Isopentenyl diphosphate <=> Dimethylallyl diphosphate (R01123, EC 5.3.3.2). Catalysed by isopentenyl-diphosphate Delta-isomerase: fni (APE_1765.1).

Tryptophan biosynthesis, chorismate => tryptophan (module M00023, complete in this genome)
1) Chorismate <=> Anthranilate. Chorismate + Ammonia <=> Anthranilate + Pyruvate + H2O (R00985, EC 4.1.3.27). Catalysed by anthranilate synthase component I: trpE (APE_2553.1); anthranilate synthase component II: trpG (APE_2555). Alternatively: Chorismate + L-Glutamine <=> Anthranilate + Pyruvate + L-Glutamate (R00986, EC 4.1.3.27). Catalysed by anthranilate synthase component I: trpE; anthranilate synthase component II: trpG.
2) Anthranilate <=> N-(5-Phospho-D-ribosyl)anthranilate. N-(5-Phospho-D-ribosyl)anthranilate + Diphosphate <=> Anthranilate + 5-Phospho-alpha-D-ribose 1-diphosphate (R01073, EC 2.4.2.18). Catalysed by anthranilate phosphoribosyltransferase: trpD (APE_2551).
3) N-(5-Phospho-D-ribosyl)anthranilate <=> 1-(2-Carboxyphenylamino)-1-deoxy-D-ribulose 5-phosphate (R03509, EC 5.3.1.24). Catalysed by phosphoribosylanthranilate isomerase: trpF (APE_2547).
4) 1-(2-Carboxyphenylamino)-1-deoxy-D-ribulose 5-phosphate <=> Indoleglycerol phosphate. 1-(2-Carboxyphenylamino)-1-deoxy-D-ribulose 5-phosphate <=> Indoleglycerol phosphate + CO2 + H2O (R03508, EC 4.1.1.48). Catalysed by indole-3-glycerol phosphate synthase: trpC (APE_2546).
5) Indoleglycerol phosphate <=> L-Tryptophan. L-Serine + Indoleglycerol phosphate <=> L-Tryptophan + D-Glyceraldehyde 3-phosphate + H2O (R02722, EC 4.2.1.20). Catalysed by tryptophan synthase alpha chain: trpA (APE_2550); tryptophan synthase beta chain: trpB (APE_2548); tryptophan synthase beta chain: trpB (APE_2316).

Threonine biosynthesis, aspartate => homoserine => threonine (module M00018, complete in this genome)
1) L-Aspartate <=> 4-Phospho-L-aspartate. ATP + L-Aspartate <=> ADP + 4-Phospho-L-aspartate (R00480, EC 2.7.2.4). Catalysed by aspartate kinase: lysC (APE_1140.1).
2) 4-Phospho-L-aspartate <=> L-Aspartate 4-semialdehyde. L-Aspartate 4-semialdehyde + Orthophosphate + NADP+ <=> 4-Phospho-L-aspartate + NADPH + H+ (R02291, EC 1.2.1.11). Catalysed by aspartate-semialdehyde dehydrogenase: asd (APE_1143).
3) L-Aspartate 4-semialdehyde <=> L-Homoserine. L-Homoserine + NAD+ <=> L-Aspartate 4-semialdehyde + NADH + H+ (R01773, EC 1.1.1.3). Catalysed by homoserine dehydrogenase: hom (APE_1144.1). Alternatively: L-Homoserine + NADP+ <=> L-Aspartate 4-semialdehyde + NADPH + H+ (R01775, EC 1.1.1.3). Catalysed by homoserine dehydrogenase: hom.
4) L-Homoserine <=> O-Phospho-L-homoserine. ATP + L-Homoserine <=> ADP + O-Phospho-L-homoserine (R01771, EC 2.7.1.39). Catalysed by homoserine kinase: thrB (APE_2067.1).
5) O-Phospho-L-homoserine <=> L-Threonine. O-Phospho-L-homoserine + H2O <=> L-Threonine + Orthophosphate (R01466, EC 4.2.3.1). Catalysed by threonine synthase: thrC (APE_1488.1), thrC (APE_2286).

dTDP-L-Rha biosynthesis, Glc-1P => dTDP-L-Rha (module M00793, complete in this genome)
1) D-Glucose 1-phosphate <=> dTDP-glucose. dTTP + D-Glucose 1-phosphate <=> Diphosphate + dTDP-glucose (R02328, EC 2.7.7.24). Catalysed by glucose-1-phosphate thymidylyltransferase: rfbA (APE_1181), APE_1208.1, APE_2291; UDP-N-acetylglucosamine diphosphorylase / glucose-1-phosphate thymidylyltransferase / UDP-N-acetylgalactosamine diphosphorylase / glucosamine-1-phosphate N-acetyltransferase / galactosamine-1-phosphate N-acetyltransferase: APE_1202.1.
2) dTDP-glucose <=> dTDP-4-oxo-6-deoxy-D-glucose. dTDP-glucose <=> dTDP-4-oxo-6-deoxy-D-glucose + H2O (R06513, EC 4.2.1.46). Catalysed by dTDP-glucose 4,6-dehydratase: rfbB (APE_1180).
3) dTDP-4-oxo-6-deoxy-D-glucose <=> dTDP-4-dehydro-beta-L-rhamnose (R06514, EC 5.1.3.13). Catalysed by dTDP-4-dehydrorhamnose 3,5-epimerase: rfbC (APE_1178).
4) dTDP-4-dehydro-beta-L-rhamnose <=> dTDP-L-rhamnose. dTDP-L-rhamnose + NADP+ <=> dTDP-4-dehydro-beta-L-rhamnose + NADPH + H+ (R02777, EC 1.1.1.133). Catalysed by dTDP-4-dehydrorhamnose reductase: rfbD (APE_1179.1).

C10-C20 isoprenoid biosynthesis, bacteria (module M00364, complete in this genome)
1) Dimethylallyl diphosphate + Isopentenyl diphosphate <=> Geranyl diphosphate. Dimethylallyl diphosphate + Isopentenyl diphosphate <=> Diphosphate + Geranyl diphosphate (R01658, EC 2.5.1.1). Catalysed by geranylgeranyl diphosphate synthase, type I: fgs (APE_1764.1).
2) Geranyl diphosphate + Isopentenyl diphosphate <=> trans,trans-Farnesyl diphosphate. Geranyl diphosphate + Isopentenyl diphosphate <=> Diphosphate + trans,trans-Farnesyl diphosphate (R02003, EC 2.5.1.10). Catalysed by geranylgeranyl diphosphate synthase, type I: fgs.
3) trans,trans-Farnesyl diphosphate + Isopentenyl diphosphate <=> Geranylgeranyl diphosphate. trans,trans-Farnesyl diphosphate + Isopentenyl diphosphate <=> Diphosphate + Geranylgeranyl diphosphate (R02061, EC 2.5.1.29). Catalysed by geranylgeranyl diphosphate synthase, type I: fgs.

Siroheme biosynthesis, glutamyl-tRNA => siroheme (module M00846, partly present)
1) L-Glutamyl-tRNA(Glu) <=> (S)-4-Amino-5-oxopentanoate. L-Glutamyl-tRNA(Glu) + NADPH + H+ <=> (S)-4-Amino-5-oxopentanoate + tRNA(Glu) + NADP+ (R04109, EC 1.2.1.70). Catalysed by glutamyl-tRNA reductase: hemA (APE_2296).
2) (S)-4-Amino-5-oxopentanoate <=> 5-Aminolevulinate. 5-Aminolevulinate <=> (S)-4-Amino-5-oxopentanoate (R02272, EC 5.4.3.8). Catalysed by glutamate-1-semialdehyde 2,1-aminomutase: hemL (APE_2130.1), hemL (APE_2299.1).
3) 5-Aminolevulinate <=> Porphobilinogen. 2 5-Aminolevulinate <=> Porphobilinogen + 2 H2O (R00036, EC 4.2.1.24). Catalysed by porphobilinogen synthase: hemB (APE_2300.1).
4) Porphobilinogen <=> Hydroxymethylbilane. 4 Porphobilinogen + H2O <=> Hydroxymethylbilane + 4 Ammonia (R00084, EC 2.5.1.61). Catalysed by hydroxymethylbilane synthase: hemC (APE_2298.1).
5) Hydroxymethylbilane <=> Uroporphyrinogen III. Hydroxymethylbilane <=> Uroporphyrinogen III + H2O (R03165, EC 4.2.1.75). Catalysed by uroporphyrinogen-III synthase: hemD (APE_1493).
6) Uroporphyrinogen III <=> Precorrin 2. 2 S-Adenosyl-L-methionine + Uroporphyrinogen III <=> 2 S-Adenosyl-L-homocysteine + Precorrin 2 (R03194, EC 2.1.1.107). Catalysed by uroporphyrin-III C-methyltransferase: cobA (APE_0236.1).
7) Precorrin 2 <=> Sirohydrochlorin. Precorrin 2 + NAD+ <=> Sirohydrochlorin + NADH + H+ (R03947, EC 1.3.1.76). Catalysed by precorrin-2 dehydrogenase: sirC (APE_1491.1).
8) Sirohydrochlorin <=> Siroheme. Reaction R02864. No gene is listed for this step.

Shikimate pathway, phosphoenolpyruvate + erythrose-4P => chorismate (module M00022, partly present)
1) Phosphoenolpyruvate + D-Erythrose 4-phosphate <=> 2-Dehydro-3-deoxy-D-arabino-heptonate 7-phosphate. Phosphoenolpyruvate + D-Erythrose 4-phosphate + H2O <=> 2-Dehydro-3-deoxy-D-arabino-heptonate 7-phosphate + Orthophosphate (R01826, EC 2.5.1.54). Catalysed by 3-deoxy-7-phosphoheptulonate synthase: aroG (APE_0581.1).
2) 2-Dehydro-3-deoxy-D-arabino-heptonate 7-phosphate <=> 3-Dehydroquinate. 2-Dehydro-3-deoxy-D-arabino-heptonate 7-phosphate <=> 3-Dehydroquinate + Orthophosphate (R03083, EC 4.2.3.4). Catalysed by 3-dehydroquinate synthase: aroB (APE_0579).
3) 3-Dehydroquinate <=> 3-Dehydroshikimate. 3-Dehydroquinate <=> 3-Dehydroshikimate + H2O (R03084, EC 4.2.1.10). Catalysed by 3-dehydroquinate dehydratase I: aroD (APE_0577).
4) 3-Dehydroshikimate <=> Shikimate. Reaction R02413. No gene is listed for this step.
5) Shikimate <=> Shikimate 3-phosphate. ATP + Shikimate <=> ADP + Shikimate 3-phosphate (R02412, EC 2.7.1.71). Catalysed by shikimate kinase: aroK (APE_0572).
6) Shikimate 3-phosphate <=> 5-O-(1-Carboxyvinyl)-3-phosphoshikimate. Phosphoenolpyruvate + Shikimate 3-phosphate <=> Orthophosphate + 5-O-(1-Carboxyvinyl)-3-phosphoshikimate (R03460, EC 2.5.1.19). Catalysed by 3-phosphoshikimate 1-carboxyvinyltransferase: aroA (APE_0569), aroA (APE_1404.1).
7) 5-O-(1-Carboxyvinyl)-3-phosphoshikimate <=> Chorismate. 5-O-(1-Carboxyvinyl)-3-phosphoshikimate <=> Chorismate + Orthophosphate (R01714, EC 4.2.3.5). Catalysed by chorismate synthase: aroC (APE_0564).

Glyoxylate cycle (module M00012, partly present)
1) Acetyl-CoA + Oxaloacetate <=> Citrate. Citrate + CoA <=> Acetyl-CoA + H2O + Oxaloacetate (R00351, EC 2.3.3.1, 2.3.3.5). Catalysed by citrate synthase: gltA (APE_1713).
2) Citrate <=> cis-Aconitate. Citrate <=> cis-Aconitate + H2O (R01325, EC 4.2.1.3). Catalysed by aconitate hydratase: citB (APE_1618.1).
3) cis-Aconitate <=> Isocitrate. Isocitrate <=> cis-Aconitate + H2O (R01900, EC 4.2.1.3). Catalysed by aconitate hydratase: citB.
4) Isocitrate <=> Glyoxylate. Reaction R00479. No gene is listed for this step.
5) Acetyl-CoA + Glyoxylate => (S)-Malate. Reaction R00472 or R00473 then R10612. No gene is listed for this step.
6) (S)-Malate <=> Oxaloacetate. (S)-Malate + NAD+ <=> Oxaloacetate + NADH + H+ (R00342, EC 1.1.1.37). Catalysed by malate dehydrogenase: mdh (APE_0672.1).

Heme biosynthesis, archaea, siroheme => heme (module M00847, partly present)
1) Siroheme <=> 12,18-Didecarboxysiroheme. Reaction R12000. No gene is listed for this step.
2) 12,18-Didecarboxysiroheme <=> Fe-coproporphyrin III (R12001). Catalysed by Fe-coproporphyrin III synthase: APE_1652.
3) Fe-coproporphyrin III <=> Heme. Fe-coproporphyrin III + 2 S-Adenosyl-L-methionine <=> Heme + 2 CO2 + 2 5'-Deoxyadenosine + 2 L-Methionine (R12002, EC 1.3.98.6). Catalysed by AdoMet-dependent heme synthase: APE_1655.

Further reactions
- 3-Oxo-OPC8-CoA <=> OPC6-CoA. OPC6-CoA + Acetyl-CoA <=> CoA + 3-Oxo-OPC8-CoA (R07891, EC 2.3.1.16). Catalysed by acetyl-CoA acyltransferase: APE_1872.1.
- 3-Oxo-OPC6-CoA <=> OPC4-CoA. OPC4-CoA + Acetyl-CoA <=> CoA + 3-Oxo-OPC6-CoA (R07895, EC 2.3.1.16). Catalysed by acetyl-CoA acyltransferase: APE_1872.1.
- 3-Oxo-OPC4-CoA <=> (+)-7-Isojasmonic acid CoA. (+)-7-Isojasmonic acid CoA + Acetyl-CoA <=> CoA + 3-Oxo-OPC4-CoA (R07899, EC 2.3.1.16). Catalysed by acetyl-CoA acyltransferase: APE_1872.1.
- (1R,6R)-6-Hydroxy-2-succinylcyclohexa-2,4-diene-1-carboxylate <=> 2-Succinylbenzoate. 2-Succinylbenzoate + H2O <=> (1R,6R)-6-Hydroxy-2-succinylcyclohexa-2,4-diene-1-carboxylate (R04031, EC 4.2.1.113). Catalysed by o-succinylbenzoate synthase: menC (APE_0712.1).
- Pyruvate <=> (S)-2-Acetolactate. (S)-2-Acetolactate + CO2 <=> 2 Pyruvate (R00226, EC 2.2.1.6). Catalysed by acetolactate synthase I/II/III large subunit: APE_2509.
- (R)-2,3-Dihydroxy-3-methylbutanoate <=> 3-Methyl-2-oxobutanoic acid. (R)-2,3-Dihydroxy-3-methylbutanoate <=> 3-Methyl-2-oxobutanoic acid + H2O (R04441, EC 4.2.1.9). Catalysed by dihydroxy-acid dehydratase: ilvD (APE_0013.1).
- 2-Oxobutanoate <=> (S)-2-Aceto-2-hydroxybutanoate. Pyruvate + 2-Oxobutanoate <=> (S)-2-Aceto-2-hydroxybutanoate + CO2 (R08648, EC 2.2.1.6). Catalysed by acetolactate synthase I/II/III large subunit: APE_2509.
- (R)-2,3-Dihydroxy-3-methylpentanoate <=> (S)-3-Methyl-2-oxopentanoic acid. (R)-2,3-Dihydroxy-3-methylpentanoate <=> (S)-3-Methyl-2-oxopentanoic acid + H2O (R05070, EC 4.2.1.9). Catalysed by dihydroxy-acid dehydratase: ilvD.
- 3-(Imidazol-4-yl)-2-oxopropyl phosphate <=> L-Histidinol phosphate. L-Histidinol phosphate + 2-Oxoglutarate <=> 3-(Imidazol-4-yl)-2-oxopropyl phosphate + L-Glutamate (R03243, EC 2.6.1.9). Catalysed by histidinol-phosphate aminotransferase: cobD (APE_2035.1).
- L-Glutamate <=> L-Glutamyl-tRNA(Glu). tRNA(Glu) + L-Glutamate + ATP <=> L-Glutamyl-tRNA(Glu) + Diphosphate + AMP (R05578, EC 6.1.1.17). Catalysed by glutamyl-tRNA synthetase: gltX (APE_2317.1).
- 2-Phosphoglycolate <=> Glycolate. 2-Phosphoglycolate + H2O <=> Glycolate + Orthophosphate (R01334, EC 3.1.3.18). Catalysed by phosphoglycolate phosphatase: APE_0766.
- Glycolate + Oxygen <=> Glyoxylate + Hydrogen peroxide (R00475, EC 1.1.3.15). Catalysed by glycolate dehydrogenase FAD-linked subunit: loxD (APE_0487).
- Glyoxylate + L-Glutamate <=> 2-Oxoglutarate + Glycine. Glycine + 2-Oxoglutarate <=> Glyoxylate + L-Glutamate (R00372, EC 2.6.1.-). Catalysed by 2-aminoadipate transaminase: agt (APE_0169.1).
- Glycine <=> L-Serine. 5,10-Methylenetetrahydrofolate + Glycine + H2O <=> Tetrahydrofolate + L-Serine (R00945, EC 2.1.2.1). Catalysed by glycine hydroxymethyltransferase: glyA (APE_1962.1).
- Hydroxypyruvate <=> D-Glycerate. D-Glycerate + NAD+ <=> Hydroxypyruvate + NADH + H+ (R01388, EC 1.1.1.26). Catalysed by glyoxylate reductase: gyaR (APE_1831.1).
- Glycine <=> Ammonia. Glycine + Tetrahydrofolate + NAD+ <=> 5,10-Methylenetetrahydrofolate + Ammonia + CO2 + NADH + H+ (R01221, EC 1.4.1.27). Catalysed by glycine cleavage system P protein (glycine dehydrogenase) subunit 1: gcvPA (APE_2124.1); glycine cleavage system P protein (glycine dehydrogenase) subunit 2: gcvPB (APE_2121.1); dihydrolipoyl dehydrogenase: pdhD (APE_1669.1); glycine cleavage system T protein (aminomethyltransferase): gcvT (APE_1695.1); glycine cleavage system H protein: gcvH (APE_0951.1).
- D-Ribulose 5-phosphate <=> L-3,4-Dihydroxybutan-2-one 4-phosphate. D-Ribulose 5-phosphate <=> L-3,4-Dihydroxybutan-2-one 4-phosphate + Formate (R07281, EC 4.1.99.12). Catalysed by 3,4-dihydroxy 2-butanone 4-phosphate synthase: ribB (APE_0986.1).
- 5-Amino-6-(1-D-ribitylamino)uracil + L-3,4-Dihydroxybutan-2-one 4-phosphate <=> 6,7-Dimethyl-8-(D-ribityl)lumazine. 5-Amino-6-(1-D-ribitylamino)uracil + L-3,4-Dihydroxybutan-2-one 4-phosphate <=> 6,7-Dimethyl-8-(D-ribityl)lumazine + 2 H2O + Orthophosphate (R04457, EC 2.5.1.78). Catalysed by 6,7-dimethyl-8-ribityllumazine synthase: ribH (APE_1366.1).
- 6,7-Dimethyl-8-(D-ribityl)lumazine <=> Riboflavin. 2 6,7-Dimethyl-8-(D-ribityl)lumazine <=> Riboflavin + 5-Amino-6-(1-D-ribitylamino)uracil (R00066, EC 2.5.1.9). Catalysed by riboflavin synthase: ribC (APE_0988).
- FMN <=> FAD. ATP + FMN <=> Diphosphate + FAD (R00161, EC 2.7.7.2). Catalysed by FAD synthetase: APE_2281.1.
- 4-Hydroxybenzoate + all-trans-Polyprenyl diphosphate <=> 4-Hydroxy-3-polyprenylbenzoate. all-trans-Polyprenyl diphosphate + 4-Hydroxybenzoate <=> 4-Hydroxy-3-polyprenylbenzoate + Diphosphate (R05000, EC 2.5.1.39). Catalysed by 4-hydroxybenzoate polyprenyltransferase: ubiA (APE_1570).
- 4-Hydroxy-3-polyprenylbenzoate <=> 2-Polyprenylphenol. 2-Polyprenylphenol + CO2 <=> 4-Hydroxy-3-polyprenylbenzoate (R04985, EC 4.1.1.98). Catalysed by 4-hydroxy-3-polyprenylbenzoate decarboxylase: ubiD (APE_1571.1); flavin prenyltransferase: APE_1647.
- D-Fructose 6-phosphate <=> D-Mannose 6-phosphate. D-Mannose 6-phosphate <=> D-Fructose 6-phosphate (R00772, EC 5.3.1.8). Catalysed by glucose/mannose-6-phosphate isomerase: APE_0768.1.
- D-Mannose 6-phosphate <=> D-Mannose 1-phosphate (R01818, EC 5.4.2.8). Catalysed by phosphomannomutase / phosphoglucomutase: APE_0317.1.
- D-Mannose 1-phosphate <=> GDP-mannose. GTP + D-Mannose 1-phosphate <=> Diphosphate + GDP-mannose (R00885, EC 2.7.7.13). Catalysed by mannose-1-phosphate guanylyltransferase: APE_0255.1.
- Indoleglycerol phosphate <=> Indole. Indoleglycerol phosphate <=> Indole + D-Glyceraldehyde 3-phosphate (R02340, EC 4.2.1.20). Catalysed by tryptophan synthase alpha chain: trpA; tryptophan synthase beta chain: trpB; tryptophan synthase beta chain: trpB.
- L-Methionine <=> S-Adenosyl-L-methionine. Orthophosphate + Diphosphate + S-Adenosyl-L-methionine <=> ATP + L-Methionine + H2O (R00177, EC 2.5.1.6). Catalysed by S-adenosylmethionine synthetase: mat (APE_1596).
- L-Aspartate 4-semialdehyde <=> (2S,4S)-4-Hydroxy-2,3,4,5-tetrahydrodipicolinate. L-Aspartate 4-semialdehyde + Pyruvate <=> (2S,4S)-4-Hydroxy-2,3,4,5-tetrahydrodipicolinate + H2O (R10147, EC 4.3.3.7). Catalysed by 4-hydroxy-tetrahydrodipicolinate synthase: dapA (APE_1023.1).
- Ammonia <=> L-Glutamine. ATP + L-Glutamate + Ammonia <=> ADP + Orthophosphate + L-Glutamine (R00253, EC 6.3.1.2). Catalysed by glutamine synthetase: glnA (APE_2142.1).
- Carbamoyl phosphate <=> L-Citrulline. Carbamoyl phosphate + L-Ornithine <=> Orthophosphate + L-Citrulline (R01398, EC 2.1.3.3). Catalysed by ornithine carbamoyltransferase: argF (APE_1992.1).
- 3-Methyl-2-oxobutanoic acid <=> 2-Dehydropantoate. 5,10-Methylenetetrahydrofolate + 3-Methyl-2-oxobutanoic acid + H2O <=> Tetrahydrofolate + 2-Dehydropantoate (R01226, EC 2.1.2.11). Catalysed by 3-methyl-2-oxobutanoate hydroxymethyltransferase: panB (APE_0676).
- 2-Dehydropantoate <=> (R)-Pantoate. (R)-Pantoate + NADP+ <=> 2-Dehydropantoate + NADPH + H+ (R02472, EC 1.1.1.169). Catalysed by 2-dehydropantoate 2-reductase: panE (APE_0677.1).
- L-Aspartate <=> beta-Alanine. L-Aspartate <=> beta-Alanine + CO2 (R00489, EC 4.1.1.11). Catalysed by tyrosine decarboxylase / aspartate 1-decarboxylase: APE_0412.
- Phenylpyruvate <=> L-Phenylalanine. L-Phenylalanine + 2-Oxoglutarate <=> Phenylpyruvate + L-Glutamate (R00694, EC 2.6.1.1, 2.6.1.9). Catalysed by aspartate aminotransferase: aspC (APE_0674.1), aspC (APE_2248.1); histidinol-phosphate aminotransferase: cobD.
- O-Acetyl-L-serine + Hydrogen sulfide <=> L-Cysteine. O-Acetyl-L-serine + Hydrogen sulfide <=> L-Cysteine + Acetate (R00897, EC 2.5.1.47, 2.5.1.65). Catalysed by cysteine synthase / O-phosphoserine sulfhydrylase / cystathionine beta-synthase: cysK (APE_1586).
- trans,trans-Farnesyl diphosphate <=> di-trans,poly-cis-Undecaprenyl diphosphate. trans,trans-Farnesyl diphosphate + 8 Isopentenyl diphosphate <=> di-trans,poly-cis-Undecaprenyl diphosphate + 8 Diphosphate (R06447, EC 2.5.1.31). Catalysed by undecaprenyl diphosphate synthase: uppS (APE_1385).
- Acetate <=> Acetyl-CoA. ATP + Acetate + CoA <=> AMP + Diphosphate + Acetyl-CoA (R00235, EC 6.2.1.1). Catalysed by acetyl-CoA synthetase: acsA (APE_1346.1), acsA (APE_2604), acsA (APE_2604a.1).
- Propanoyl-CoA + Acetyl-CoA <=> 2-Methylacetoacetyl-CoA. Propanoyl-CoA + Acetyl-CoA <=> CoA + 2-Methylacetoacetyl-CoA (R00927, EC 2.3.1.16). Catalysed by acetyl-CoA acyltransferase: APE_1872.1.
- Malonyl-CoA <=> Dodecanoyl-[acyl-carrier protein]. Malonyl-CoA + Acetyl-CoA <=> Dodecanoyl-[acyl-carrier protein] (R11671). Catalysed by 3-oxoacyl-[acyl-carrier protein] reductase: APE_0912, fabG (APE_2503.1).
- L-Aspartate <=> Oxaloacetate. L-Aspartate + 2-Oxoglutarate <=> Oxaloacetate + L-Glutamate (R00355, EC 2.6.1.1). Catalysed by aspartate aminotransferase: aspC.
- Oxaloacetate <=> Phosphoenolpyruvate. ATP + Oxaloacetate <=> ADP + Phosphoenolpyruvate + CO2 (R00341, EC 4.1.1.49). Catalysed by phosphoenolpyruvate carboxykinase (ATP): pckA (APE_0033.1).
- Glycerone phosphate <=> sn-Glycerol 1-phosphate. sn-Glycerol 1-phosphate + NAD+ <=> Glycerone phosphate + NADH + H+ (R05679, EC 1.1.1.261). Catalysed by glycerol-1-phosphate dehydrogenase [NAD(P)+]: APE_0519.1.
- 2,3-Bis-(O-geranylgeranyl)-sn-glycerol 1-phosphate <=> CDP-2,3-bis-(O-geranylgeranyl)-sn-glycerol. CTP + 2,3-Bis-(O-geranylgeranyl)-sn-glycerol 1-phosphate <=> Diphosphate + CDP-2,3-bis-(O-geranylgeranyl)-sn-glycerol (R08966, EC 2.7.7.67). Catalysed by CDP-2,3-bis-(O-geranylgeranyl)-sn-glycerol synthase: APE_0433.
- Glycerone phosphate <=> sn-Glycerol 1-phosphate. sn-Glycerol 1-phosphate + NADP+ <=> Glycerone phosphate + NADPH + H+ (R05680, EC 1.1.1.261). Catalysed by glycerol-1-phosphate dehydrogenase [NAD(P)+]: APE_0519.1.
- Pyruvate <=> Phosphoenolpyruvate. ATP + Pyruvate + H2O <=> AMP + Phosphoenolpyruvate + Orthophosphate (R00199, EC 2.7.9.2). Catalysed by pyruvate, water dikinase: ppsA (APE_0650.1).
- Pyruvate <=> Phosphoenolpyruvate. ATP + Pyruvate <=> ADP + Phosphoenolpyruvate (R00200, EC 2.7.1.40). Catalysed by pyruvate kinase: APE_0489.
- Pyruvate <=> Acetyl-CoA. Pyruvate + CoA + NAD+ <=> Acetyl-CoA + CO2 + NADH + H+ (R00209, EC 1.2.1.104). Catalysed by pyruvate dehydrogenase E1 component subunit alpha: pdhA (APE_1677.1); pyruvate dehydrogenase E1 component subunit beta: pdhB (APE_1674); dihydrolipoyl dehydrogenase: pdhD; pyruvate dehydrogenase E2 component (dihydrolipoyllysine-residue acetyltransferase): pdhC (APE_1671).
- Pyruvate <=> Acetyl-CoA. 2 Reduced ferredoxin + Acetyl-CoA + CO2 + 2 H+ <=> 2 Oxidized ferredoxin + Pyruvate + CoA (R01196, EC 1.2.7.11). Catalysed by 2-oxoglutarate/2-oxoacid ferredoxin oxidoreductase subunit alpha: APE_1473.1, APE_2126.1; 2-oxoglutarate/2-oxoacid ferredoxin oxidoreductase subunit beta: APE_1472, APE_2128.
- 4-Coumarate <=> 4-Hydroxystyrene. 4-Coumarate <=> 4-Hydroxystyrene + CO2 (R02952, EC 4.1.1.102). Catalysed by flavin prenyltransferase: APE_1647.
- L-Tyrosine <=> 3-(4-Hydroxyphenyl)pyruvate. L-Tyrosine + 2-Oxoglutarate <=> 3-(4-Hydroxyphenyl)pyruvate + L-Glutamate (R00734, EC 2.6.1.1, 2.6.1.9). Catalysed by aspartate aminotransferase: aspC; histidinol-phosphate aminotransferase: cobD.
- L-Tyrosine <=> Tyramine. L-Tyrosine <=> Tyramine + CO2 (R00736, EC 4.1.1.25). Catalysed by tyrosine decarboxylase / aspartate 1-decarboxylase: APE_0412.
- 3-[(1-Carboxyvinyl)oxy]benzoate <=> 6-Amino-6-deoxyfutalosine. S-Adenosyl-L-methionine + 3-[(1-Carboxyvinyl)oxy]benzoate + H2O <=> 6-Amino-6-deoxyfutalosine + L-Methionine + HCO3- (R10667, EC 2.5.1.120). Catalysed by aminodeoxyfutalosine synthase: APE_0252.
- Dehypoxanthine futalosine <=> Cyclic dehypoxanthine futalosine. Dehypoxanthine futalosine + S-Adenosyl-L-methionine <=> Cyclic dehypoxanthine futalosine + 5'-Deoxyadenosine + L-Methionine (R08588, EC 1.21.98.1). Catalysed by cyclic dehypoxanthinyl futalosine synthase: APE_0249.1.
- Cyclic dehypoxanthine futalosine <=> 1,4-Dihydroxy-6-naphthoate. Cyclic dehypoxanthine futalosine <=> 1,4-Dihydroxy-6-naphthoate + Glycerone (R08589, EC 4.1.99.29). Catalysed by 5,8-dihydroxy-2-naphthoate synthase: APE_0248.1.
- 2-Oxoglutarate <=> Succinyl-CoA. 2 Reduced ferredoxin + Succinyl-CoA + CO2 + 2 H+ <=> 2 Oxidized ferredoxin + 2-Oxoglutarate + CoA (R01197, EC 1.2.7.11, 1.2.7.3). Catalysed by 2-oxoglutarate/2-oxoacid ferredoxin oxidoreductase subunit alpha: APE_1473.1, APE_2126.1; 2-oxoglutarate/2-oxoacid ferredoxin oxidoreductase subunit beta: APE_1472, APE_2128.
- 2-Oxoglutarate <=> Succinyl-CoA. 2-Oxoglutarate + CoA + NAD+ <=> Succinyl-CoA + CO2 + NADH + H+ (R08549, EC 1.2.1.105). Catalysed by dihydrolipoyl dehydrogenase: pdhD.
- L-Glutamate <=> 2-Oxoglutarate. 2 L-Glutamate + NADP+ <=> L-Glutamine + 2-Oxoglutarate + NADPH + H+ (R00114, EC 1.4.1.13). Catalysed by glutamate synthase (NADPH) small chain: APE_0935.
- Heme <=> Heme O. Heme + H2O + trans,trans-Farnesyl diphosphate <=> Heme O + Diphosphate (R07411, EC 2.5.1.141). Catalysed by heme o synthase: ctaB (APE_1878).
- Heme O <=> Heme A. Heme O + H2O + 2 Acceptor <=> Heme A + 2 Reduced acceptor (R07412, EC 1.17.99.9). Catalysed by heme a synthase: APE_1694.1.
- 3-Phospho-D-glycerate <=> 3-Phospho-D-glyceroyl phosphate. ATP + 3-Phospho-D-glycerate <=> ADP + 3-Phospho-D-glyceroyl phosphate (R01512, EC 2.7.2.3). Catalysed by phosphoglycerate kinase: pgk (APE_0173.1).
- L-Serine <=> Pyruvate. L-Serine <=> Pyruvate + Ammonia (R00220, EC 4.3.1.19). Catalysed by threonine dehydratase: APE_1498.1.
- L-Serine <=> O-Phospho-L-serine. O-Phospho-L-serine + H2O <=> L-Serine + Orthophosphate (R00582, EC 3.1.3.3). Catalysed by phosphoserine phosphatase: APE_0683.
- L-Serine <=> L-Cysteine. L-Serine + Hydrogen sulfide <=> L-Cysteine + H2O (R00891, EC 4.2.1.22). Catalysed by cystathionine beta-synthase: APE_1223.1; cysteine synthase / O-phosphoserine sulfhydrylase / cystathionine beta-synthase: cysK.
- L-Serine <=> L-Cystathionine. L-Serine + L-Homocysteine <=> L-Cystathionine + H2O (R01290, EC 4.2.1.22). Catalysed by cystathionine beta-synthase: APE_1223.1; cysteine synthase / O-phosphoserine sulfhydrylase / cystathionine beta-synthase: cysK.
- L-Cystathionine <=> L-Cysteine. L-Cystathionine + H2O <=> L-Cysteine + Ammonia + 2-Oxobutanoate (R01001, EC 4.4.1.1). Catalysed by cystathionine gamma-lyase: metC (APE_1226).
- L-Homocysteine <=> L-Methionine. 5-Methyltetrahydropteroyltri-L-glutamate + L-Homocysteine <=> Tetrahydropteroyltri-L-glutamate + L-Methionine (R04405, EC 2.1.1.14). Catalysed by 5-methyltetrahydropteroyltriglutamate--homocysteine methyltransferase: metE (APE_2048), APE_2050.1.
- D-Glycerate <=> 2-Phospho-D-glycerate. D-Glycerate + ATP <=> 2-Phospho-D-glycerate + ADP (R08572, EC 2.7.1.165). Catalysed by glycerate 2-kinase: APE_0996.1.
- 2-Phospho-D-glycerate <=> Phosphoenolpyruvate. 2-Phospho-D-glycerate <=> Phosphoenolpyruvate + H2O (R00658, EC 4.2.1.11). Catalysed by enolase 1/2/3: eno (APE_2458).
- 2-Phospho-D-glycerate <=> 3-Phospho-D-glycerate (R01518, EC 5.4.2.12). Catalysed by 2,3-bisphosphoglycerate-independent phosphoglycerate mutase: apgM (APE_1616.1).
- Ammonia <=> Carbamoyl phosphate. ATP + Ammonia + HCO3- <=> ADP + Carbamoyl phosphate + H2O (R00150, EC 2.7.2.2). Catalysed by carbamate kinase: APE_1968.
- L-Proline <=> (S)-1-Pyrroline-5-carboxylate. L-Proline + NAD+ <=> (S)-1-Pyrroline-5-carboxylate + NADH + H+ (R01248, EC 1.5.1.2). Catalysed by pyrroline-5-carboxylate reductase: APE_0146.1.
- L-Proline <=> (S)-1-Pyrroline-5-carboxylate. L-Proline + NADP+ <=> (S)-1-Pyrroline-5-carboxylate + NADPH + H+ (R01251, EC 1.5.1.2). Catalysed by pyrroline-5-carboxylate reductase: APE_0146.1.
- ATP + Glycerol <=> ADP + sn-Glycerol 3-phosphate (R00847, EC 2.7.1.30). Catalysed by glycerol kinase: APE_0306.1.
- ADP <=> ATP. ATP + H2O <=> ADP + Orthophosphate (R00086, EC 3.6.1.15). Catalysed by nucleoside-triphosphatase: APE_0781.1.
- ADP <=> ATP. ATP + NDP <=> ADP + Nucleoside triphosphate (R00331, EC 2.7.4.6). Catalysed by nucleoside-diphosphate kinase: ndk (APE_2377).
- S-Adenosylmethioninamine + Putrescine <=> Spermidine. S-Adenosylmethioninamine + Putrescine <=> 5'-Methylthioadenosine + Spermidine (R01920, EC 2.5.1.16). Catalysed by spermidine synthase: speE (APE_0767.1).
- sn-Glycerol 3-phosphate <=> Glycerone phosphate. sn-Glycerol 3-phosphate + FAD <=> Glycerone phosphate + FADH2 (R00848, EC 1.1.5.3). Catalysed by glycerol-3-phosphate dehydrogenase: APE_0309.1.
- D-Fructose 1,6-bisphosphate <=> Glycerone phosphate + D-Glyceraldehyde 3-phosphate (R01068, EC 4.1.2.13). Catalysed by fructose 1,6-bisphosphate aldolase/phosphatase: fbpA (APE_1109.1); fructose-bisphosphate aldolase, class I: fba (APE_0011.1).
- D-Glyceraldehyde 3-phosphate <=> Glycerone phosphate (R01015, EC 5.3.1.1). Catalysed by triosephosphate isomerase (TIM): tpiA (APE_1538.1).
- D-Glyceraldehyde 3-phosphate <=> 3-Phospho-D-glyceroyl phosphate. D-Glyceraldehyde 3-phosphate + Orthophosphate + NAD+ <=> 3-Phospho-D-glyceroyl phosphate + NADH + H+ (R01061, EC 1.2.1.59). Catalysed by glyceraldehyde-3-phosphate dehydrogenase (NAD(P)+) (phosphorylating): APE_0171.1.
- D-Glyceraldehyde 3-phosphate <=> 3-Phospho-D-glyceroyl phosphate. D-Glyceraldehyde 3-phosphate + Orthophosphate + NADP+ <=> 3-Phospho-D-glyceroyl phosphate + NADPH + H+ (R01063, EC 1.2.1.59). Catalysed by glyceraldehyde-3-phosphate dehydrogenase (NAD(P)+) (phosphorylating): APE_0171.1.
- D-Glyceraldehyde 3-phosphate + D-Fructose 6-phosphate <=> D-Erythrose 4-phosphate + D-Xylulose 5-phosphate. D-Fructose 6-phosphate + D-Glyceraldehyde 3-phosphate <=> D-Erythrose 4-phosphate + D-Xylulose 5-phosphate (R01067, EC 2.2.1.1). Catalysed by transketolase: APE_0583, APE_0586.1.
- D-Glyceraldehyde 3-phosphate + Sedoheptulose 7-phosphate <=> D-Xylulose 5-phosphate + D-Ribose 5-phosphate. Sedoheptulose 7-phosphate + D-Glyceraldehyde 3-phosphate <=> D-Ribose 5-phosphate + D-Xylulose 5-phosphate (R01641, EC 2.2.1.1). Catalysed by transketolase: APE_0583, APE_0586.1.
- D-Ribose 5-phosphate <=> 5-Phospho-alpha-D-ribose 1-diphosphate. ATP + D-Ribose 5-phosphate <=> AMP + 5-Phospho-alpha-D-ribose 1-diphosphate (R01049, EC 2.7.6.1). Catalysed by ribose-phosphate pyrophosphokinase: prs (APE_1834.1).
- D-Ribose 5-phosphate <=> D-Ribulose 5-phosphate (R01056, EC 5.3.1.6). Catalysed by ribose 5-phosphate isomerase A: rpiA (APE_0665).
- D-Fructose 6-phosphate <=> D-Fructose 1,6-bisphosphate. D-Fructose 1,6-bisphosphate + H2O <=> D-Fructose 6-phosphate + Orthophosphate (R00762, EC 3.1.3.11). Catalysed by fructose 1,6-bisphosphate aldolase/phosphatase: fbpA.
- L-2-Aminoadipate <=> 2-Oxoadipate. L-2-Aminoadipate + 2-Oxoglutarate <=> 2-Oxoadipate + L-Glutamate (R01939, EC 2.6.1.39). Catalysed by 2-aminoadipate transaminase: agt.
- 2-Oxoadipate <=> Glutaryl-CoA. 2-Oxoadipate + CoA + NAD+ <=> Glutaryl-CoA + CO2 + NADH + H+ (R01933, EC 1.2.1.-). Catalysed by dihydrolipoyl dehydrogenase: pdhD.
- Indole <=> L-Tryptophan. L-Serine + Indole <=> L-Tryptophan + H2O (R00674, EC 4.2.1.20). Catalysed by tryptophan synthase alpha chain: trpA; tryptophan synthase beta chain: trpB; tryptophan synthase beta chain: trpB.
- S-Adenosyl-L-methionine <=> S-Adenosylmethioninamine. S-Adenosyl-L-methionine + H+ <=> S-Adenosylmethioninamine + CO2 (R00178, EC 4.1.1.50). Catalysed by S-adenosylmethionine decarboxylase: speH (APE_0079), speH (APE_0639.1).
- Agmatine <=> Putrescine. Agmatine + H2O <=> Putrescine + Urea (R01157, EC 3.5.3.11). Catalysed by agmatinase: APE_0316.1, speB (APE_1637.1).
- Prephenate <=> 3-(4-Hydroxyphenyl)pyruvate. Prephenate + NAD+ <=> 3-(4-Hydroxyphenyl)pyruvate + CO2 + NADH + H+ (R01728, EC 1.3.1.12). Catalysed by prephenate dehydrogenase: APE_0562.1.
- Isocitrate <=> Oxalosuccinate. Isocitrate + NADP+ <=> Oxalosuccinate + NADPH + H+ (R01899, EC 1.1.1.42). Catalysed by isocitrate dehydrogenase: APE_0689.1.
- Oxalosuccinate <=> 2-Oxoglutarate. Oxalosuccinate <=> 2-Oxoglutarate + CO2 (R00268, EC 1.1.1.42). Catalysed by isocitrate dehydrogenase: APE_0689.1.
- (S)-Malate <=> Fumarate. (S)-Malate <=> Fumarate + H2O (R01082, EC 4.2.1.2). Catalysed by fumarate hydratase, class II: fumC (APE_1816.1).
- D-Glucose 1-phosphate <=> alpha-D-Glucose 6-phosphate (R00959, EC 5.4.2.2). Catalysed by phosphomannomutase / phosphoglucomutase: APE_0317.1.
- alpha-D-Glucose 6-phosphate <=> beta-D-Glucose 6-phosphate (R02739, EC 5.3.1.9). Catalysed by glucose/mannose-6-phosphate isomerase: APE_0768.1.
- alpha-D-Glucose 6-phosphate <=> beta-D-Fructose 6-phosphate (R02740, EC 5.3.1.9). Catalysed by glucose/mannose-6-phosphate isomerase: APE_0768.1.
- alpha-D-Glucose 6-phosphate <=> D-Fructose 6-phosphate (R13199, EC 5.3.1.9). Catalysed by glucose/mannose-6-phosphate isomerase: APE_0768.1.
- D-Glucose 1-phosphate <=> D-Glucose 6-phosphate (R08639, EC 5.4.2.2). Catalysed by phosphomannomutase / phosphoglucomutase: APE_0317.1.
- D-Glucose 6-phosphate <=> D-Glucose. ATP + D-Glucose <=> ADP + D-Glucose 6-phosphate (R00299, EC 2.7.1.2). Catalysed by glucokinase: APE_2091.1.
- D-Glucose 6-phosphate <=> D-Fructose 6-phosphate (R00771, EC 5.3.1.9). Catalysed by glucose/mannose-6-phosphate isomerase: APE_0768.1.
- D-Glucose 6-phosphate <=> 1D-myo-Inositol 3-phosphate (R07324, EC 5.5.1.4). Catalysed by myo-inositol-1-phosphate synthase: ino1 (APE_1517).
- 1D-myo-Inositol 3-phosphate <=> myo-Inositol. 1D-myo-Inositol 3-phosphate + H2O <=> myo-Inositol + Orthophosphate (R01187, EC 3.1.3.25). Catalysed by myo-inositol-1(or 4)-monophosphatase: fbpA (APE_1798.1).
- O-Succinyl-L-homoserine <=> Succinate + L-Cystathionine. O-Succinyl-L-homoserine + L-Cysteine <=> L-Cystathionine + Succinate (R03260, EC 2.5.1.48). Catalysed by cystathionine gamma-synthase: metB (APE_2068).
- Succinate <=> Succinyl-CoA. ATP + Succinate + CoA <=> ADP + Orthophosphate + Succinyl-CoA (R00405, EC 6.2.1.5). Catalysed by succinyl-CoA synthetase alpha subunit: sucD (APE_1072.1); succinyl-CoA synthetase beta subunit: sucC (APE_1065.1).
- Succinate <=> Fumarate. Quinone + Succinate <=> Hydroquinone + Fumarate (R02164, EC 1.3.5.1). Catalysed by succinate dehydrogenase flavoprotein subunit: sdhA (APE_0950.1); succinate dehydrogenase iron-sulfur subunit: sdhB (APE_0946); succinate dehydrogenase cytochrome b subunit: sdhC (APE_0948.1); succinate dehydrogenase membrane anchor subunit: sdhD (APE_0947).
- L-Threonine <=> 2-Oxobutanoate. L-Threonine <=> 2-Oxobutanoate + Ammonia (R00996, EC 4.3.1.19). Catalysed by threonine dehydratase: APE_1498.1.
- Penicillin <=> 6-Aminopenicillanate. Penicillin + H2O <=> Carboxylate + 6-Aminopenicillanate (R02170, EC 3.5.1.11). Catalysed by penicillin G amidase: APE_0336.1.
- Aminofructose 6-phosphate <=> Iminoerythrose 4-phosphate. Aminofructose 6-phosphate + D-Ribose 5-phosphate <=> Iminoerythrose 4-phosphate + Sedoheptulose 7-phosphate (R06590, EC 2.2.1.1). Catalysed by transketolase: APE_0583, APE_0586.1.
- AMP <=> ADP. ATP + AMP <=> 2 ADP (R00127, EC 2.7.4.3). Catalysed by adenylate kinase: adkA (APE_0981.1); adenylate kinase: APE_2094.1.
- IMP <=> Xanthosine 5'-phosphate. IMP + NAD+ + H2O <=> Xanthosine 5'-phosphate + NADH + H+ (R01130, EC 1.1.1.205). Catalysed by IMP dehydrogenase: guaB (APE_1507.1).
- Xanthosine 5'-phosphate <=> Xanthosine. Xanthosine 5'-phosphate + H2O <=> Xanthosine + Orthophosphate (R02719, EC 3.1.3.5). Catalysed by 5'/3'-nucleotidase: surE (APE_0801.1).
- Sulfate <=> Adenylyl sulfate. ATP + Sulfate <=> Diphosphate + Adenylyl sulfate (R00529, EC 2.7.7.4). Catalysed by sulfate adenylyltransferase: sat (APE_1197.1).
- L-Asparagine <=> L-Aspartate. ATP + L-Aspartate + L-Glutamine + H2O <=> AMP + Diphosphate + L-Asparagine + L-Glutamate (R00578, EC 6.3.5.4). Catalysed by asparagine synthase (glutamine-hydrolysing): APE_2041.1.
- Ethanol <=> Acetaldehyde. Ethanol + NAD+ <=> Acetaldehyde + NADH + H+ (R00754, EC 1.1.1.1). Catalysed by alcohol dehydrogenase: APE_1245.1, APE_1963.1; alcohol dehydrogenase, propanol-preferring: adh (APE_2239.1).
- beta-D-Glucose <=> beta-D-Glucose 6-phosphate. ATP + beta-D-Glucose <=> ADP + beta-D-Glucose 6-phosphate (R01600, EC 2.7.1.2). Catalysed by glucokinase: APE_2091.1.
- alpha-D-Glucose <=> alpha-D-Glucose 6-phosphate. ATP + alpha-D-Glucose <=> ADP + alpha-D-Glucose 6-phosphate (R01786, EC 2.7.1.2). Catalysed by glucokinase: APE_2091.1.
- Enzyme N6-(dihydrolipoyl)lysine + NAD+ <=> Enzyme N6-(lipoyl)lysine + NADH + H+ (R07618, EC 1.8.1.4). Catalysed by dihydrolipoyl dehydrogenase: pdhD.

Other genes on the map
- lysZ (APE_1461.1): acetylaminoadipate kinase/acetylglutamate kinase [K05828; EC 2.7.2.17, 2.7.2.19]
- lysY (APE_1462): N-acetyl-gamma-aminoadipyl-phosphate reductase/N-acetyl-gamma-glutamyl-phosphate reductase [K05829; EC 1.2.1.103, 1.2.1.106]
- lysJ (APE_1464): acetyl-lysine aminotransferase/acetylornithine aminotransferase [K05830; EC 2.6.1.118, 2.6.1.124]

Modules complete in this genome
- Tryptophan biosynthesis, chorismate => tryptophan (M00023)
- C10-C20 isoprenoid biosynthesis, bacteria (M00364)
- C10-C20 isoprenoid biosynthesis, archaea (M00365)
- Threonine biosynthesis, aspartate => homoserine => threonine (M00018)
- C5 isoprenoid biosynthesis, mevalonate pathway, archaea (M00849)
- dTDP-L-Rha biosynthesis, Glc-1P => dTDP-L-Rha (M00793)
